Novobiocin biosynthesis in Salmonella gallinarum (strain 287/91 / NCTC 13346)
Subsystem of Path2Models BMID000000140670, a genome-scale metabolic model of Salmonella gallinarum (strain 287/91 / NCTC 13346). It holds 2 reactions and 5 genes.
The model assigns no subsystems; reactions are grouped by the KEGG pathway of their KEGG reaction, so a group may be only a fragment of its pathway. Arrows are two-way because the pipeline did not curate directions.

- 2-oxoglutarate + L-tyrosine zwitterion <=> 3-(4-hydroxyphenyl)pyruvate + L-glutamate in the intracellular. L-tyrosine:2-oxoglutarate aminotransferase (EC 2.6.1.1, 2.6.1.5, 2.6.1.57, 2.6.1.9), encoded by SG0940 or SG2103 or SG4091.
- prephenate + NAD(+) <=> NADH(2-) + CO(2) + 3-(4-hydroxyphenyl)pyruvate in the intracellular. Prephenate:NAD+ oxidoreductase(decarboxylating) (EC 1.3.1.12, 1.3.1.43, 1.3.1.52), encoded by SG2647 or MetaCyc_GH9O_3372_MONOMER.